Citric acid cycle in Blautia hansenii VPI C7-24, DSM 20583
Subsystem of AGORA 1.03 Blautia hansenii VPI C7-24, DSM 20583, a genome-scale metabolic model of Blautia hansenii VPI C7-24, DSM 20583. It holds 7 reactions and 9 genes.

reaction | equation | compartment | EC | gene rule | PMID
CITL: Citrate Lyase | Citrate => acetate + Oxaloacetate | cytosol | 4.1.3.6 | 537007.6.peg.969 and 537007.6.peg.970 and 537007.6.peg.971 | -
MDH: Malate Dehydrogenase | (S)-malate(2-) + NAD+ <=> H+ + NADH + Oxaloacetate | cytosol | 1.1.1.299, 1.1.1.37 | 537007.6.peg.205 | -
OAASr: Oxaloacetate synthase, reversible | Citrate + CoA + H+ <=> Acetyl-CoA + H2O + Oxaloacetate | cytosol | - | 537007.6.peg.896 | -
PPCKr: phosphoenolpyruvate carboxykinase | ATP + Oxaloacetate <=> ADP + CO2 + Phosphoenolpyruvate | cytosol | - | 537007.6.peg.534 | -
ICDHy: Isocitrate Dehydrogenase (NADP) | Isocitrate + NADP+ => 2-Oxoglutarate + CO2 + NADPH | cytosol | - | 537007.6.peg.296 | -
SUCD1: succinate dehydrogenase | FAD + Succinate <=> FADH2 + Fumarate | cytosol | 1.3.5.1 | - | -
FUM: Fumarase | Fumarate + H2O <=> (S)-malate(2-) | cytosol | 4.2.1.2 | 537007.6.peg.977 or 537007.6.peg.978 | -